Cardiolipin Biosynthesis CL(20:5(5Z,8Z,11Z,14Z,17Z)/20:4(5Z,8Z,11Z,14Z)/16:1(9Z)/22:5(7Z,10Z,13Z,16Z,19Z)) (SMP0250700)

Organism: Homo sapiens
Category: Metabolite Pathway / Metabolic

Description:
Cardiolipin (CL) is an important component of the inner mitochondrial membrane where it constitutes about 20% of the total lipid composition. It is essential for the optimal function of numerous enzymes that are involved in mitochondrial energy metabolism (Wikipedia). Cardiolipin biosynthesis occurs mainly in the mitochondria, but there also exists an alternative synthesis route for CDP-diacylglycerol that takes place in the endoplasmic reticulum. This second route may supplement this pathway. All membrane-localized enzymes are coloured dark green in the image. First, dihydroxyacetone phosphate (or glycerone phosphate) from glycolysis is used by the cytosolic enzyme glycerol-3-phosphate dehydrogenase [NAD(+)] to synthesize sn-glycerol 3-phosphate. Second, the mitochondrial outer membrane enzyme glycerol-3-phosphate acyltransferase esterifies an acyl-group to the sn-1 position of sn-glycerol 3-phosphate to form 1-acyl-sn-glycerol 3-phosphate (lysophosphatidic acid or LPA). Third, the enzyme 1-acyl-sn-glycerol-3-phosphate acyltransferase converts LPA into phosphatidic acid (PA or 1,2-diacyl-sn-glycerol 3-phosphate) by esterifying an acyl-group to the sn-2 position of the glycerol backbone. PA is then transferred to the inner mitochondrial membrane to continue cardiolipin synthesis. Fourth, magnesium-dependent phosphatidate cytidylyltransferase catalyzes the conversion of PA into CDP-diacylglycerol. Fifth, CDP-diacylglycerol--glycerol-3-phosphate 3-phosphatidyltransferase synthesizes phosphatidylglycerophosphate (PGP). Sixth, phosphatidylglycerophosphatase and protein-tyrosine phosphatase dephosphorylates PGP to form phosphatidylglycerol (PG). Last, cardiolipin synthase catalyzes the synthesis of cardiolipin by transferring a phosphatidyl group from a second CDP-diacylglycerol to PG. It requires a divalent metal cation cofactor.

Reactions among these elements:
1. Dihydroxyacetone phosphate + NADH => Glycerol 3-phosphate + NAD; enzyme: Glycerol-3-phosphate dehydrogenase [NAD(+)], cytoplasmic (GPD1)
2. Eicosapentaenoyl-CoA + Glycerol 3-phosphate => Coenzyme A + LysoPA(20:5(5Z,8Z,11Z,14Z,17Z)/0:0); enzyme: Glycerol-3-phosphate acyltransferase (GPAM)

Proteins:
Glycerol-3-phosphate dehydrogenase [NAD(+)], cytoplasmic (GPD1, P21695); 1-Acyl-sn-glycerol-3-phosphate acyltransferase epsilon (AGPAT5, Q9NUQ2); Phosphatidate cytidylyltransferase 2 (CDS2, O95674); CDP-diacylglycerol--glycerol-3-phosphate 3-phosphatidyltransferase, mitochondrial (PGS1, Q32NB8); Phosphatidylglycerophosphatase and protein-tyrosine phosphatase 1 (PTPMT1, Q8WUK0); Cardiolipin synthase (CRLS1, Q9UJA2); Glycerol-3-phosphate acyltransferase

Genes in the diagram:
GPAM

Metabolites:
Arachidonyl-CoA; CDP-DG(16:1(9Z)/22:5(7Z,10Z,13Z,16Z,19Z)); Coenzyme A; Cytidine monophosphate; Cytidine triphosphate; Dihydroxyacetone phosphate; Eicosapentaenoyl-CoA; Glycerol 3-phosphate; Hydrogen Ion; LysoPA(20:5(5Z,8Z,11Z,14Z,17Z)/0:0); NAD; NADH; PA(20:5(5Z,8Z,11Z,14Z,17Z)/20:4(5Z,8Z,11Z,14Z)); PG(16:0/16:0); Phosphate; Pyrophosphate; Water

References:
PMID 16678169, PMID 21173190, PMID 22409430, PMID 18238778, PMID 24549054, PMID 7772607, PMID 14702039, PMID 17974005